Folate biosynthesis in Citrobacter rodentium (strain ICC168)
Subsystem of Path2Models BMID000000140746, a genome-scale metabolic model of Citrobacter rodentium (strain ICC168). It holds 29 reactions and 30 genes.
The model assigns no subsystems; reactions are grouped by the KEGG pathway of their KEGG reaction, so a group may be only a fragment of its pathway. Arrows are two-way because the pipeline did not curate directions.

- H(+) + NADH(2-) + folate <-> dihydrofolate(2-) + NAD(+) in the intracellular. dihydrofolate:NAD+ oxidoreductase (EC 1.5.1.3), encoded by ROD_00551. KEGG R02235.
- H(+) + NADH(2-) + dihydrofolate(2-) <-> (6S)-5,6,7,8-tetrahydrofolate + NAD(+) in the intracellular. 5,6,7,8-tetrahydrofolate:NAD+ oxidoreductase (EC 1.5.1.3), encoded by ROD_00551 or ROD_14581. KEGG R00936.
- 2 H(+) + 2 NADH(2-) + folate <-> (6S)-5,6,7,8-tetrahydrofolate + 2 NAD(+) in the intracellular. 5,6,7,8-tetrahydrofolate:NAD+ oxidoreductase (EC 1.5.1.3), encoded by ROD_00551. KEGG R00937.
- H(+) + dihydrofolate(2-) + NADPH <-> NADP(+) + (6S)-5,6,7,8-tetrahydrofolate in the intracellular. 5,6,7,8-tetrahydrofolate:NADP+ oxidoreductase (EC 1.5.1.3), encoded by ROD_00551 or ROD_14581 or MetaCyc_GJIG_60_MONOMER. KEGG R00939.
- H(+) + NADPH + folate <-> dihydrofolate(2-) + NADP(+) in the intracellular. dihydrofolate:NADP+ oxidoreductase (EC 1.5.1.3), encoded by ROD_00551. KEGG R02236.
- H(+) + dihydrofolate(2-) + ADP + phosphate <-> ATP + L-glutamate + 7,8-dihydropteroate in the intracellular. 7,8-dihydropteroate:L-glutamate ligase (ADP-forming) (EC 6.3.2.12, 6.3.2.17), encoded by ROD_27271 or MetaCyc_GJIG_2757_MONOMER. KEGG R02237.
- 2-Amino-4-hydroxy-6-hydroxymethyl-7,8-dihydropteridine diphosphate + 4-aminobenzoate <-> diphosphate(3-) + 7,8-dihydropteroate in the intracellular. 2-amino-4-hydroxy-6-hydroxymethyl-7,8-dihydropteridine-diphosphate:4-aminobenzoate 2-amino-4-hydroxydihydropteridine-6-methenyltransferase (EC 2.5.1.15), encoded by ROD_46441 or MetaCyc_GJIG_4697_MONOMER. KEGG R03067.
- H2O + 7,8-dihydropteroate <-> 4-aminobenzoate + 2-amino-6-(hydroxymethyl)-7,8-dihydropteridin-4-ol in the intracellular. 2-amino-4-hydroxy-6-hydroxymethyl-7,8-dihydropteridine:4-aminobenzoate 2-amino-4-hydroxydihydropteridine-6-methenyltransferase (EC 2.5.1.15), encoded by ROD_46441. KEGG R03066.
- H(+) + 2-Amino-4-hydroxy-6-hydroxymethyl-7,8-dihydropteridine diphosphate + AMP <-> ATP + 2-amino-6-(hydroxymethyl)-7,8-dihydropteridin-4-ol in the intracellular. ATP:2-amino-4-hydroxy-6-hydroxymethyl-7,8-dihydropteridine 6'-pyrophosphotransferase (EC 2.7.6.3), encoded by ROD_01461 or MetaCyc_GJIG_153_MONOMER. KEGG R03503.
- 7,8-dihydroneopterin <-> glycolaldehyde + 2-amino-6-(hydroxymethyl)-7,8-dihydropteridin-4-ol in the intracellular. 2-amino-4-hydroxy-6-(D-erythro-1,2,3-trihydroxypropyl)-7,8-dihydropteridine glycolaldehyde-lyase (EC 4.1.2.25), encoded by ROD_36031 or MetaCyc_GJIG_3626_MONOMER. KEGG R03504.
- H(+) + pyruvate + 4-aminobenzoate <-> 4-amino-4-deoxychorismate(1-) in the intracellular. 4-amino-4-deoxychorismate pyruvate-lyase (EC 4.1.3.38), encoded by ROD_11581 or MetaCyc_GJIG_1175_MONOMER or MetaCyc_GJIG_1174_MONOMER. KEGG R05553.
- chorismate(2-) + L-glutamine zwitterion <-> 4-amino-4-deoxychorismate(1-) + L-glutamate in the intracellular. chorismate:L-glutamine aminotransferase (EC 2.6.1.85), encoded by ROD_18501 or ROD_44491 or MetaCyc_GJIG_1868_MONOMER or MetaCyc_GJIG_4493_MONOMER. KEGG R01716.
- Tetrahydrofolyl-[Glu](n) + ATP + L-glutamate <-> Tetrahydrofolyl-[Glu](n) + ADP + phosphate in the intracellular. Tetrahydrofolyl-[Glu](n):L-glutamate gamma-ligase (ADP-forming) (EC 6.3.2.17), encoded by ROD_27271. KEGG R04241.
- ATP + (6S)-5,6,7,8-tetrahydrofolate + L-glutamate <-> a tetrahydrofolate-glutamate + ADP + phosphate in the intracellular. Tetrahydrofolate:L-glutamate gamma-ligase (ADP-forming) (EC 6.3.2.17), encoded by ROD_27271. KEGG R00942.
- H2O + GTP <-> diphosphate(3-) + cyclic pyranopterin monophosphate hydrate in the intracellular. GTP 8,9-lyase (cyclic pyranopterin monophosphate-forming) (EC 4.1.99.18), encoded by ROD_07821 or ROD_07841. KEGG R09394.
- cyclic pyranopterin monophosphate hydrate + 2 a sulfur acceptor <-> Molybdopterin in the intracellular. R09395, encoded by ROD_07851 or ROD_07861. KEGG R09395.
- H2O + 7,8-dihydroneopterin 3'-triphosphate(4-) <-> H(+) + diphosphate(3-) + 7,8-dihydroneopterin 3'-phosphate(2-) in the intracellular. R04638 (EC 3.6.1.-, 3.6.1.n4), no gene assigned. KEGG R04638.
- phosphate + 7,8-dihydroneopterin <-> 7,8-dihydroneopterin 3'-phosphate(2-) + H2O in the intracellular. R04621 (EC 3.6.1.-), no gene assigned. KEGG R04621.
- 2 H(+) + 2 NADPH + folate <-> 2 NADP(+) + (6S)-5,6,7,8-tetrahydrofolate in the intracellular. 5,6,7,8-tetrahydrofolate:NADP+ oxidoreductase (EC 1.5.1.3), encoded by ROD_00551. KEGG R00940.
- 3 H(+) + 7-cyano-7-deazaguanine + 2 NADPH <-> 7-ammoniomethyl-7-deazaguanine + 2 NADP(+) in the intracellular. 7-aminomethyl-7-carbaguanine:NADP+ oxidoreductase (EC 1.7.1.13), encoded by ROD_28341 or MetaCyc_GJIG_2872_MONOMER. KEGG R07605.
- H(+) + H2O + GTP <-> Formamidopyrimidine nucleoside triphosphate in the intracellular. GTP 8,9-hydrolase (EC 3.5.4.16), encoded by ROD_22811. KEGG R00428.
- H2O + Formamidopyrimidine nucleoside triphosphate <-> 2 H(+) + formate + triaminopyrimidine triphosphate in the intracellular. formamidopyrimidine nucleoside triphosphate amidohydrolase (EC 3.5.4.16), encoded by ROD_22811. KEGG R05046.
- H(+) + triaminopyrimidine triphosphate <-> 2,5-Diamino-6-(5'-triphosphoryl-3',4'-trihydroxy-2'-oxopentyl)- amino-4-oxopyrimidine in the intracellular. 2,5-Diaminopyrimidine nucleoside triphosphate mutase (EC 3.5.4.16), encoded by ROD_22811. KEGG R05048.
- H(+) + H2O + 7,8-dihydroneopterin 3'-triphosphate(4-) <-> 2,5-Diamino-6-(5'-triphosphoryl-3',4'-trihydroxy-2'-oxopentyl)- amino-4-oxopyrimidine in the intracellular. 2-Amino-4-hydroxy-6-(erythro-1,2,3-trihydroxypropyl) dihydropteridine triphosphate hydrolase (EC 3.5.4.16), encoded by ROD_22811. KEGG R04639.
- H(+) + H2O + 7-cyano-7-deazaguanine + ADP + phosphate <-> NH4(+) + ATP + 7-carboxy-7-deazaguanine in the intracellular. 7-carboxy-7-carbaguanine:ammonia ligase (ADP-forming) (EC 6.3.4.20), encoded by ROD_04991. KEGG R09978.
- H(+) + 6-carboxy-5,6,7,8-tetrahydropterin <-> NH4(+) + 7-carboxy-7-deazaguanine in the intracellular. 6-carboxy-5,6,7,8-tetrahydropterin ammonia-lyase (EC 4.3.99.3), encoded by ROD_30371. KEGG R10002.
- 3 H2O + 7,8-dihydroneopterin 3'-triphosphate(4-) <-> 2 H(+) + 3 phosphate + 7,8-dihydroneopterin in the intracellular. 2-Amino-4-hydroxy-6-(erythro-1,2,3-trihydroxypropyl) dihydropteridine triphosphate phosphohydrolase (alkaline optimum) (EC 3.1.3.1), encoded by ROD_04271. KEGG R04620.
- H(+) + triphosphate(4-) + 6-pyruvoyl-5,6,7,8-tetrahydropterin <-> H(+) + 7,8-dihydroneopterin 3'-triphosphate(4-) in the intracellular. 2-amino-4-hydroxy-6-(erythro-1,2,3-trihydroxypropyl) dihydropteridine triphosphate lyase (EC 4.2.3.12), encoded by ROD_30411 or MetaCyc_GJIG_3074_MONOMER. KEGG R04286.
- H(+) + H2O + 7,8-dihydroneopterin 3'-triphosphate(4-) <-> 2 H(+) + 6-carboxy-5,6,7,8-tetrahydropterin + triphosphate(4-) + acetaldehyde in the intracellular. 7,8-dihydroneopterin 3'-triphosphate acetaldehyde-lyase (6-carboxy-5,6,7,8-tetrahydropterin and triphosphate-forming) (EC 4.1.2.50), encoded by ROD_30411. KEGG R09959.